SRR9220072.asm1 (Gibbons-Lab/2021_microbiome_course_data): Polyprenyl Metabolism
Organism: an organism or community that the file does not name
8 reactions and 3 genes.
The model file names no subsystems; reactions are grouped by the subsystem or pathway that their identifiers have in BiGG, VMH, KEGG or MetaCyc, so a group may be only a fragment of its pathway.

- 2-C-methyl-D-erythritol 2,4-cyclodiphosphate + 2 Reduced ferredoxin → 2 Oxidized ferredoxin + H2O + Hmbpp c in the cytosol. HMEDS, encoded by k141_11_195.
- 2 H+ + Hmbpp c + NADH → H2O + Isopentenyl diphosphate + NAD+ in the cytosol. HMEDR, encoded by k141_11_108.
- Farnesyl diphosphate + 7 Isopentenyl diphosphate → (E,E,E,E,E,E,E,Z,Z) Decaprenyl diphosphate + 7 Diphosphate in the cytosol. DCPDPS, no gene assigned.
- (E,E,E,E,E,E,E,Z,Z) Decaprenyl diphosphate + Isopentenyl diphosphate + H+ → Diphosphate + Undecaprenyl diphosphate in the cytosol. UDPDPS2, encoded by k141_11_192.
- Farnesyl diphosphate + 7 Isopentenyl diphosphate → All trans Decaprenyl diphosphate + 7 Diphosphate in the cytosol. Decaprenyl synthase (EC 2.5.1.91), encoded by k141_11_192.
- All trans Decaprenyl diphosphate + Isopentenyl diphosphate + H+ → Diphosphate + Undecaprenyl diphosphate in the cytosol. Undecaprenyl-diphosphate synthase, encoded by k141_11_192.
- Geranylgeranyl diphosphate + 7 Isopentenyl diphosphate + H+ → 7 Diphosphate + Undecaprenyl diphosphate in the cytosol. IPDPUDCT, encoded by k141_11_192.
- 2-C-methyl-D-erythritol 2,4-cyclodiphosphate + H+ → 1-hydroxy-2-methyl-2-(E)-butenyl 4-diphosphate + H2O in the cytosol. 2C-methyl-D-erythritol 2,4 cyclodiphosphate dehydratase, encoded by k141_11_195.